Reactions with no subsystem in Mesorhizobium sp. (strain BNC1) (part 5 of 5)
Subsystem of Path2Models BMID000000140288, a genome-scale metabolic model of Mesorhizobium sp. (strain BNC1). It holds 686 reactions and 558 genes.

534. MNXR55516_i, EC 1.1.5.3, 1.1.99.5
   Ubiquinone-8 + sn-glycerol 3-phosphate(2-) <=> ubiquinol-8 + glycerone phosphate  (intracellular)
   Genes: MetaCyc_GI09_1618_MONOMER

535. MNXR49865_i, EC 1.1.5.3
   glycerone phosphate + an electron-transfer-related quinol <=> an electron-transfer-related quinone + sn-glycerol 3-phosphate(2-)  (intracellular)
   Genes: MetaCyc_GI09_1618_MONOMER

536. RXN-13805
   hexadecanedioyl-CoA: C37H60N7O19P3S + sn-glycerol 3-phosphate(2-) <=> CoA + 1-C16:0-DCA-2-LPA: C19H35O9P  (intracellular)
   Genes: MetaCyc_GI09_1163_MONOMER or MetaCyc_GI09_1380_MONOMER

537. MNXR63856_i
   sn-glycerol 1-phosphate(2-) + a diacylglycerol prolipoprotein <=> a prolipoprotein + sn-glycerol 3-phosphate(2-)  (intracellular)
   Genes: MetaCyc_GI09_2187_MONOMER

538. MNXR61799_i, EC 3.4.23.36
   a prolipoprotein + H2O <=> a cleaved lipoprotein signal peptide + lipoprotein  (intracellular)
   Genes: MetaCyc_GI09_3741_MONOMER or MetaCyc_GI09_4280_MONOMER or MetaCyc_GI09_4486_MONOMER or MetaCyc_GI09_4511_MONOMER

539. MNXR63889_i
   H(+) + ADP + 3-(3-sn-phosphatidyl)-sn-glycerol 1-phosphate <=> ATP + sn-glycerol 3-phosphate(2-)  (intracellular)
   Genes: MetaCyc_GI09_257_MONOMER

540. MNXR62024_i, EC 1.3.8.-
   H(+) + isobutyryl-CoA + FAD <=> H(+) + FADH2 + methylacrylyl-CoA  (intracellular)
   Genes: MetaCyc_GI09_4547_MONOMER

541. MNXR62029_i, EC 4.2.1.17
   H2O + methylacrylyl-CoA <=> 3-hydroxy-2-methylpropanoyl-CoA(4-)  (intracellular)
   Genes: MetaCyc_GI09_4546_MONOMER or MetaCyc_GI09_488_MONOMER or MetaCyc_GI09_1972_MONOMER or MetaCyc_GI09_3344_MONOMER or MetaCyc_GI09_3703_MONOMER or MetaCyc_GI09_1148_MONOMER or MetaCyc_GI09_2999_MONOMER or MetaCyc_GI09_3815_MONOMER or MetaCyc_GI09_4169_MONOMER

542. 3-Hydroxy-2-methylpropanoyl-CoA hydrolase (MNXR5724_i), EC 3.1.2.4
   H(+) + CoA + 3-hydroxy-2-isobutyrate <=> 3-hydroxy-2-methylpropanoyl-CoA(4-) + H2O  (intracellular)
   Genes: MetaCyc_GI09_1148_MONOMER

543. MNXR61623_i, EC 2.8.3.9
   acetoacetate + butanoyl-CoA <=> butyrate + acetoacetyl-CoA  (intracellular)

544. MNXR62026_i, EC 2.1.2.9
   (6S)-5,6,7,8-tetrahydrofolate + N-formylmethionyl-tRNA(fMet) <=> 10-formyltetrahydrofolate(2-) + L-methionyl-tRNA(fMet)  (intracellular)
   Genes: MetaCyc_GI09_399_MONOMER

545. MNXR24306_i, EC 3.1.26.12
   a polycistronic tRNA precursor <=> a polycistronic tRNA precursor + a tRNA precursor with a 5' extension and a long 3' trailer  (intracellular)
   Genes: MetaCyc_GI09_1738_MONOMER

546. Formyl-L-methionyl peptide amidohydrolase (MNXR7342_i), EC 3.5.1.88
   H2O + formyl-L-methionyl peptide <=> H(+) + formate + methionyl peptide  (intracellular)
   Genes: MetaCyc_GI09_400_MONOMER

547. MNXR37108_i, EC 6.3.2.17
   a tetrahydrofolate-glutamate + ATP + L-glutamate <=> a tetrahydrofolate-glutamate + ADP + phosphate  (intracellular)
   Genes: MetaCyc_GI09_669_MONOMER

548. MNXR22733_i, EC 3.5.4.9
   5,10-methenyl-tetrahydropteroyl-[γ-Glu](n) + H2O <=> an N10-formyl-tetrahydrofolate  (intracellular)
   Genes: MetaCyc_GI09_155_MONOMER

549. MNXR37935_i, EC 6.3.2.17
   a 5,10-methylene-tetrahydrofolate + ATP + L-glutamate <=> a 5,10-methylene-tetrahydrofolate + ADP + phosphate  (intracellular)
   Genes: MetaCyc_GI09_669_MONOMER

550. MNXR62712_i, EC 2.6.1.-
   H(+) + 2-oxoglutarate + an aminated amine donor <=> L-glutamate + a deaminated amine donor  (intracellular)

551. MNXR63614_i, EC 6.3.5.11
   2 H2O + 2 ATP + 2 L-glutamine zwitterion + cobyrinate <=> 3 H(+) + 2 ADP + 2 L-glutamate + 2 phosphate + cob(II)yrinic acid a,c diamide(4-)  (intracellular)
   Genes: MetaCyc_GI09_4655_MONOMER or MetaCyc_GI09_4615_MONOMER or MetaCyc_GI09_4259_MONOMER or MetaCyc_GI09_4426_MONOMER or MetaCyc_GI09_529_MONOMER or MetaCyc_GI09_2374_MONOMER

552. MNXR61965_i, EC 5.3.1.12
   keto-D-fructuronate <=> D-glucuronate  (intracellular)
   Genes: MetaCyc_GI09_4568_MONOMER

553. MNXR61703_i, EC 3.2.1.25
   H2O + beta-D-mannoside <=> beta-D-mannose + A  (intracellular)
   Genes: MetaCyc_GI09_4522_MONOMER

554. MNXR20332_i, EC 5.3.3.8
   a cis-3-enoyl-CoA <=> a trans-2-enoyl-CoA  (intracellular)
   Genes: MetaCyc_GI09_21_MONOMER

555. MNXR22911_i, EC 4.2.1.119
   H2O + a trans-2-enoyl-CoA <=> a (3R)-3-hydroxyacyl-CoA  (intracellular)
   Genes: MetaCyc_GI09_4546_MONOMER or MetaCyc_GI09_488_MONOMER or MetaCyc_GI09_1972_MONOMER or MetaCyc_GI09_3344_MONOMER or MetaCyc_GI09_3703_MONOMER

556. MNXR22956_i, EC 4.2.1.17
   a cis-2-enoyl-CoA + H2O <=> a (3R)-3-hydroxyacyl-CoA  (intracellular)
   Genes: MetaCyc_GI09_4546_MONOMER or MetaCyc_GI09_488_MONOMER or MetaCyc_GI09_1972_MONOMER or MetaCyc_GI09_3344_MONOMER or MetaCyc_GI09_3703_MONOMER or MetaCyc_GI09_1148_MONOMER or MetaCyc_GI09_2999_MONOMER or MetaCyc_GI09_3815_MONOMER or MetaCyc_GI09_4169_MONOMER

557. MNXR22800_i
   2 a biotinylated [BCCP monomer] <=> a biotinylated [BCCP dimer]  (intracellular)

558. citrate hydroxymutase (MNXR30608_i), EC 4.2.1.3
   isocitrate(3-) <=> citrate  (intracellular)
   Genes: Meso_3357

559. 3-isopropylmalate dehydratase (MNXR6217_i), EC 4.2.1.33
   (2S)-2-isopropylmalate(2-) <=> (2R,3S)-3-isopropylmalate(2-)  (intracellular)
   Genes: Meso_3448 or Meso_3269 or MetaCyc_GI09_3327_MONOMER or MetaCyc_GI09_3508_MONOMER

560. MNXR56429_i, EC 3.1.3.3
   H(+) + serine zwitterion + phosphate <=> H(+) + O-phosphonatooxyserine(2-) + H2O  (intracellular)
   Genes: MetaCyc_GI09_1771_MONOMER

561. L-Leucyl-tRNA:protein leucyltransferase (MNXR59540_i), EC 2.3.2.6
   Leu-tRNA(Leu) + protein polypeptide chain <=> L-leucyl-protein + polynucleotide  (intracellular)
   Genes: MetaCyc_GI09_1744_MONOMER

562. MNXR63853_i
   polynucleotide <=> tRNA containing 5,6-dihydrouridine  (intracellular)
   Genes: MetaCyc_GI09_1575_MONOMER

563. MNXR61873_i, EC 3.1.1.29
   H2O + N-substituted aminoacyl-tRNA <=> an N-substituted amino acid + polynucleotide  (intracellular)
   Genes: MetaCyc_GI09_2195_MONOMER

564. MNXR19906_i, EC 3.4.21.88
   cleaved repressor LexA <=> repressor LexA  (intracellular)
   Genes: MetaCyc_GI09_1669_MONOMER

565. MNXR24228_i, EC 3.5.1.28
   GlcNAc-1,6-anhMurNAc-L-Ala-γ-D-Glu-DAP-D-Ala + H2O <=> N-acetyl-β-D-glucosamine(anhydrous)-N-acetylmuramate + L-alanyl-gamma-D-glutamyl-meso-diaminopimelate-D-alanine  (intracellular)
   Genes: MetaCyc_GI09_2053_MONOMER

566. MNXR62102_i, EC 2.5.1.17
   ATP + cob(I)yrinate a,c-diamide <=> adenosylcob(III)yrinate a,c-diamide + triphosphate(4-)  (intracellular)
   Genes: MetaCyc_GI09_3086_MONOMER

567. MNXR49336_i, EC 5.2.1.8
   peptidylproline (ω = 180) <=> peptidylproline (ω = 0)  (intracellular)
   Genes: MetaCyc_GI09_1427_MONOMER or MetaCyc_GI09_1495_MONOMER or MetaCyc_GI09_3067_MONOMER

568. MNXR24206_i, EC 2.7.7.-
   an insertion sequence element IS30 <=> an insertion sequence IS30 with integrated transposon  (intracellular)
   Genes: MetaCyc_GI09_4534_MONOMER or MetaCyc_GI09_4581_MONOMER or MetaCyc_GI09_4630_MONOMER or MetaCyc_GI09_4432_MONOMER

569. MNXR20037_i, EC 5.3.3.14
   a cis-Δ3-decenoyl-[acp] <=> a trans-Δ2-decenoyl-[acp]  (intracellular)

570. MNXR21182_i
   4 H2O + 2 a peptidoglycan dimer (mycobacteria) <=> H(+) + a peptidoglycan with D,D cross-links (mycobacteria) + 4 D-alanine zwitterion + ω, mono-trans,octa-cis-decaprenyl diphosphate  (intracellular)

571. MNXR21372_i, EC 2.4.1.-
   H(+) + ω, mono-trans,octa-cis-decaprenyl diphosphate + a peptidoglycan dimer (mycobacteria) <=> 2 N-acetylglucosamine--N-acetylmuramyl-(pentapeptide) pyrophosphoryl-decaprenol  (intracellular)

572. MNXR21181_i
   4 H2O + 2 a peptidoglycan dimer (mycobacteria) <=> H(+) + a peptidoglycan with L,D cross-links (mycobacteria) + 4 D-alanine zwitterion + ω, mono-trans,octa-cis-decaprenyl diphosphate  (intracellular)

573. MNXR62348_i, EC 3.4.16.4
   a peptidoglycan dimer (meso-diaminopimelate containing) + 2 H2O <=> a peptidoglycan with D,D cross-links (meso-diaminopimelate containing) + 2 D-alanine zwitterion + Undecaprenyl diphosphate  (intracellular)
   Genes: MetaCyc_GI09_2047_MONOMER

574. MNXR61525_i, EC 2.4.1.129
   undecaprenyldiphosphonato-N-acetyl-(N-acetylglucosaminyl)muramoyl-L-alanyl-gamma-D-glutamyl-L-lysyl-D-alanyl-D-alanine + peptidoglycan <=> peptidoglycan + Undecaprenyl diphosphate  (intracellular)

575. MNXR63920_i, EC 2.4.1.129
   H(+) + a peptidoglycan dimer (meso-diaminopimelate containing) + Undecaprenyl diphosphate <=> 2 N-acetylmuramoyl-L-alanyl-D-glutamyl-meso-2,6-diaminopimelyl-D-alanyl-D-alanine-diphosphoundecaprenyl-N-acetylglucosamine  (intracellular)
   Genes: MetaCyc_GI09_3488_MONOMER

576. MNXR20567_i, EC 2.7.1.59
   H(+) + N-acetyl-D-glucosamine 6-phosphate + ADP <=> N-acetyl-beta-D-glucosamine + ATP  (intracellular)
   Genes: MetaCyc_GI09_1531_MONOMER

577. MNXR20822_i, EC 2.3.1.-
   a (R)-3-hydroxycerotoyl-[acp] <=> a trans-hexacos-2-enoyl-[acp] + H2O  (intracellular)

578. MNXR55552_i, EC 2.7.6.5
   H(+) + guanosine 3',5'-bis(diphosphate) + AMP <=> ATP + GDP(2-)  (intracellular)
   Genes: MetaCyc_GI09_957_MONOMER

579. MNXR63988_i, EC 1.17.4.-
   H2O + dGDP + an oxidized NrdH glutaredoxin-like protein <=> GDP(2-) + a reduced NrdH glutaredoxin-like protein  (intracellular)

580. MNXR63987_i, EC 1.17.4.-
   H2O + dADP + an oxidized NrdH glutaredoxin-like protein <=> ADP + a reduced NrdH glutaredoxin-like protein  (intracellular)

581. MNXR62119_i, EC 1.17.4.-
   CDP + an oxidized NrdH glutaredoxin-like protein <=> H2O + dCDP + a reduced NrdH glutaredoxin-like protein  (intracellular)

582. MNXR63986_i, EC 1.17.4.-
   UDP + a reduced NrdH glutaredoxin-like protein <=> H2O + dUDP + an oxidized NrdH glutaredoxin-like protein  (intracellular)

583. ATP:1,6-anhydro-N-acetylmuramate 6-phosphotransferase (MNXR726_i), EC 2.7.1.170
   H2O + 1,6-anhydro-N-acetyl-beta-muramate + ATP <=> H(+) + N-acetyl-beta-muramate 6-phosphate + ADP  (intracellular)
   Genes: MetaCyc_GI09_2914_MONOMER

584. MNXR24544_i, EC 2.3.1.-
   a (R)-3-hydroxylignoceroyl-[acp] <=> a trans-tetracos-2-enoyl-[acp] + H2O  (intracellular)

585. MNXR24494_i, EC 2.3.1.-
   a (R)-3-hydroxyarachidoyl-[acp] <=> a trans-eicos-2-enoyl-[acp] + H2O  (intracellular)

586. MNXR61477_i, EC 3.8.1.10, 3.8.1.2
   H2O + an (S)-2-haloacid <=> (R)-2-hydroxyacid + halide  (intracellular)
   Genes: MetaCyc_GI09_869_MONOMER

587. MNXR5372_i, EC 2.7.1.17
   H(+) + D-xylulose 5-phosphate(2-) + ADP <=> ATP + D-xylulose  (intracellular)
   Genes: MetaCyc_GI09_2867_MONOMER

588. MNXR32942_i, EC 5.3.1.5
   aldehydo-D-xylose <=> D-xylulose  (intracellular)
   Genes: MetaCyc_GI09_2868_MONOMER

589. Adenosine 3',5'-bisphosphate 3'-phosphohydrolase (MNXR965_i), EC 3.1.3.7
   H2O + adenosine 3',5'-bisphosphate <=> AMP + phosphate  (intracellular)
   Genes: MetaCyc_GI09_843_MONOMER

590. Spermidine:putrescine 4-aminobutyltransferase (propane-1,3-diamine-forming) (MNXR8129_i), EC 2.5.1.44, 2.5.1.45
   putrescine + spermidine(3+) <=> sym-homospermidinium(3+) + propane-1,3-diamine  (intracellular)
   Genes: MetaCyc_GI09_2774_MONOMER

591. MNXR20621_i, EC 1.11.1.7
   2 H2O + 2 a phenoxyl radical of a phenolic donor <=> a phenolic donor + hydrogen peroxide  (intracellular)
   Genes: MetaCyc_GI09_799_MONOMER

592. MNXR36980_i, EC 5.4.99.16
   alpha,alpha-trehalose <=> beta-maltose  (intracellular)
   Genes: MetaCyc_GI09_2723_MONOMER

593. MNXR61672_i, EC 3.2.1.1
   starch + H2O <=> glucose + beta-maltose  (intracellular)
   Genes: MetaCyc_GI09_2724_MONOMER or MetaCyc_GI09_3749_MONOMER or MetaCyc_GI09_3750_MONOMER

594. MNXR39733_i
   beta-D-glucose + alpha-maltoheptaose <=> alpha-maltohexaose + beta-maltose  (intracellular)
   Genes: MetaCyc_GI09_2719_MONOMER

595. MNXR39730_i, EC 2.4.1.25
   beta-D-glucose + alpha-maltotetraose <=> alpha-maltotriose + beta-maltose  (intracellular)
   Genes: MetaCyc_GI09_2719_MONOMER

596. MNXR62566_i, EC 2.4.1.25
   linear maltodextrin + alpha-D-glucose <=> linear maltodextrin + beta-maltose  (intracellular)
   Genes: MetaCyc_GI09_2719_MONOMER

597. 1,4-alpha-D-Glucan:orthophosphate alpha-D-glucosyltransferase (MNXR59286_i), EC 2.4.1.1
   linear maltodextrin + phosphate <=> linear maltodextrin + alpha-D-glucose 1-phosphate(2-)  (intracellular)
   Genes: MetaCyc_GI09_2272_MONOMER or MetaCyc_GI09_3953_MONOMER

598. MNXR62565_i, EC 3.2.1.-
   starch + H2O <=> D-glucopyranose + linear maltodextrin + beta-maltose  (intracellular)
   Genes: MetaCyc_GI09_2724_MONOMER or MetaCyc_GI09_3749_MONOMER or MetaCyc_GI09_3750_MONOMER

599. MNXR61837_i, EC 5.4.99.15
   linear maltodextrin <=> a maltooligosyl-trehalose  (intracellular)
   Genes: MetaCyc_GI09_2718_MONOMER

600. MNXR61690_i, EC 3.2.1.141
   alpha,alpha-trehalose + linear maltodextrin <=> a maltooligosyl-trehalose  (intracellular)
   Genes: MetaCyc_GI09_2720_MONOMER or MetaCyc_GI09_2724_MONOMER or MetaCyc_GI09_3749_MONOMER or MetaCyc_GI09_3750_MONOMER

601. MNXR63227_i, EC 3.2.1.68
   H2O + glycogen <=> linear maltodextrin  (intracellular)
   Genes: MetaCyc_GI09_2721_MONOMER

602. MNXR39720_i, EC 3.2.1.20
   H2O + alpha-maltotriose <=> beta-maltose + alpha-D-glucose  (intracellular)

603. MNXR63885_i, EC 2.4.1.1
   phosphate + alpha-D-glucose <=> alpha-D-glucose 1-phosphate(2-) + alpha-D-glucose  (intracellular)
   Genes: MetaCyc_GI09_2272_MONOMER or MetaCyc_GI09_3953_MONOMER

604. alpha,alpha-trehalose:phosphate alpha-D-glucosyltransferase (MNXR33869_i), EC 2.4.1.231
   alpha,alpha-trehalose + phosphate <=> alpha-D-glucose 1-phosphate(2-) + alpha-D-glucose  (intracellular)
   Genes: MetaCyc_GI09_2723_MONOMER

605. MNXR22483_i, EC 2.4.1.25
   a long-linear glucan + alpha-D-glucose <=> a short glucan  (intracellular)
   Genes: MetaCyc_GI09_2719_MONOMER

606. MNXR22480_i, EC 3.2.1.1
   H2O + a long-linear glucan <=> a short glucan  (intracellular)
   Genes: MetaCyc_GI09_2724_MONOMER or MetaCyc_GI09_3749_MONOMER or MetaCyc_GI09_3750_MONOMER

607. MNXR61734_i, EC 3.2.1.1, 3.2.1.98
   H2O + alpha-D-glucose <=> alpha-maltohexaose + alpha-D-glucose  (intracellular)
   Genes: MetaCyc_GI09_2724_MONOMER or MetaCyc_GI09_3749_MONOMER or MetaCyc_GI09_3750_MONOMER

608. MNXR61869_i, EC 3.2.1.1
   H2O + alpha-D-glucose <=> alpha-maltopentaose + alpha-D-glucose  (intracellular)
   Genes: MetaCyc_GI09_2724_MONOMER or MetaCyc_GI09_3749_MONOMER or MetaCyc_GI09_3750_MONOMER

609. MNXR61970_i, EC 2.4.1.18
   alpha-D-glucose <=> glycogen  (intracellular)
   Genes: MetaCyc_GI09_2722_MONOMER

610. MNXR37145_i, EC 2.4.1.1
   alpha-maltotetraose + alpha-D-glucose 1-phosphate(2-) <=> glycogen + phosphate  (intracellular)
   Genes: MetaCyc_GI09_2272_MONOMER or MetaCyc_GI09_3953_MONOMER

611. MNXR61973_i, EC 2.4.1.1
   limit dextrin + alpha-D-glucose 1-phosphate(2-) <=> glycogen + phosphate  (intracellular)
   Genes: MetaCyc_GI09_2272_MONOMER or MetaCyc_GI09_3953_MONOMER

612. MNXR22897_i, EC 2.4.1.18
   glycogen <=> a glucosylated glycogenin  (intracellular)

613. MNXR63373_i, EC 2.4.1.18
   alpha-D-glucose <=> starch  (intracellular)
   Genes: MetaCyc_GI09_2722_MONOMER

614. MNXR22478_i, EC 3.2.1.1
   starch + H2O <=> a large-branched glucan  (intracellular)
   Genes: MetaCyc_GI09_2724_MONOMER or MetaCyc_GI09_3749_MONOMER or MetaCyc_GI09_3750_MONOMER

615. MNXR14470_i, EC 3.2.1.-, 3.2.1.20, 3.2.1.3
   H2O + nigerose <=> 2 alpha-D-glucose  (intracellular)
   Genes: MetaCyc_GI09_1840_MONOMER or MetaCyc_GI09_2459_MONOMER

616. MNXR39737_i, EC 2.4.1.1
   alpha-maltotriose + alpha-D-glucose 1-phosphate(2-) <=> alpha-maltotetraose + phosphate  (intracellular)
   Genes: MetaCyc_GI09_2272_MONOMER or MetaCyc_GI09_3953_MONOMER

617. MNXR63884_i, EC 3.2.1.33
   H2O + limit dextrin <=> alpha-maltotetraose + a debranched limit dextrin  (intracellular)
   Genes: MetaCyc_GI09_3754_MONOMER

618. MNXR37839_i, EC 2.4.1.1
   alpha-D-glucose 1-phosphate(2-) <=> a debranched limit dextrin + phosphate  (intracellular)
   Genes: MetaCyc_GI09_2272_MONOMER or MetaCyc_GI09_3953_MONOMER

619. MNXR19762_i, EC 3.2.1.33
   beta-D-glucose + a debranched limit dextrin <=> a limit dextrin with short branches + H2O  (intracellular)
   Genes: MetaCyc_GI09_3754_MONOMER

620. MNXR63669_i, EC 2.4.1.25
   limit dextrin <=> a limit dextrin with short branches  (intracellular)
   Genes: MetaCyc_GI09_2719_MONOMER

621. MNXR37560_i, EC 2.4.1.1
   a linear malto-oligosaccharide + phosphate <=> a linear malto-oligosaccharide + alpha-D-glucose 1-phosphate(2-)  (intracellular)
   Genes: MetaCyc_GI09_2272_MONOMER or MetaCyc_GI09_3953_MONOMER

622. MNXR37629_i, EC 2.4.1.1
   a long-linear glucan + phosphate <=> a long-linear glucan + alpha-D-glucose 1-phosphate(2-)  (intracellular)
   Genes: MetaCyc_GI09_2272_MONOMER or MetaCyc_GI09_3953_MONOMER

623. MNXR37313_i
   beta-D-glucose 1-phosphate(2-) <=> alpha-D-glucose 1-phosphate(2-)  (intracellular)

624. D-Glucose-1-phosphate phosphohydrolase (MNXR33042_i), EC 3.1.3.10
   H2O + alpha-D-glucose 1-phosphate(2-) <=> D-glucopyranose + phosphate  (intracellular)

625. MNXR61962_i, EC 5.3.1.5
   D-glucopyranose <=> keto-D-fructose  (intracellular)
   Genes: MetaCyc_GI09_2868_MONOMER

626. MNXR63785_i
   H(+) + UDP + alpha,alpha-trehalose <=> D-glucopyranose + UDP-D-glucose(2-)  (intracellular)
   Genes: MetaCyc_GI09_2723_MONOMER

627. MNXR62592_i, EC 2.4.1.25
   alpha-maltotriose + glucan <=> D-glucopyranose + glucan  (intracellular)
   Genes: MetaCyc_GI09_2719_MONOMER

628. MNXR63871_i
   ADP + single-stranded DNA + phosphate <=> a supercoiled duplex DNA + ATP  (intracellular)
   Genes: MetaCyc_GI09_4673_MONOMER or MetaCyc_GI09_4292_MONOMER or MetaCyc_GI09_542_MONOMER or MetaCyc_GI09_553_MONOMER or MetaCyc_GI09_998_MONOMER or MetaCyc_GI09_1731_MONOMER

629. MNXR20312_i
   a protein with oxidized disulfide bonds <=> a protein with reduced sulfide groups  (intracellular)
   Genes: MetaCyc_GI09_19_MONOMER or MetaCyc_GI09_1727_MONOMER

630. MNXR63919_i
   3-trans,5-cis-tetradecadienoyl-CoA <=> 2-trans,5-cis-tetradecadienoyl-CoA  (intracellular)

631. MNXR24269_i
   H2O + 2-trans,5-cis-tetradecadienoyl-CoA <=> 3-hydroxy-5-cis-tetradecenoyl-CoA  (intracellular)
   Genes: MetaCyc_GI09_4546_MONOMER or MetaCyc_GI09_488_MONOMER or MetaCyc_GI09_1972_MONOMER or MetaCyc_GI09_3344_MONOMER or MetaCyc_GI09_3703_MONOMER

632. MNXR61951_i, EC 2.4.1.-
   H(+) + dTDP + alpha-D-FucNAc4-(1->4)-beta-D-ManNAcA-(1->4)-D-GlcNAc-undecaprenyl diphosphate <=> beta-D-ManNAcA-(1->4)-alpha-D-GlcNAc-1-diphospho-ditrans,octacis-undecaprenol + dTDP-4-acetamido-4,6-dideoxy-D-galactose  (intracellular)

633. RXN-13908
   10-formyltetrahydrofolate-4a-carbinolamine: C20H21N7O8 <=> q-10-formyldihydrofolate: C20H19N7O7 + H2O  (intracellular)
   Genes: MetaCyc_GI09_3406_MONOMER

634. MNXR10991_i, EC 3.5.2.2
   H(+) + N-carbamoylglycine <=> hydantoin + H2O  (intracellular)
   Genes: MetaCyc_GI09_4680_MONOMER or MetaCyc_GI09_404_MONOMER or MetaCyc_GI09_1882_MONOMER or MetaCyc_GI09_2692_MONOMER or MetaCyc_GI09_3794_MONOMER or MetaCyc_GI09_2709_MONOMER

635. MNXR2850_i, EC 5.3.1.12
   D-galacturonate <=> D-tagaturonate  (intracellular)
   Genes: MetaCyc_GI09_4568_MONOMER

636. MNXR61880_i, EC 2.3.2.8
   protein polypeptide chain + Arg-tRNA(Arg) <=> tRNA(Arg) + a [protein]-L-arginine  (intracellular)
   Genes: MetaCyc_GI09_1145_MONOMER

637. MNXR24877_i, EC 4.2.1.82
   2-dehydro-3-deoxy-D-arabinonate + H2O <=> D-xylonate  (intracellular)
   Genes: MetaCyc_GI09_4565_MONOMER

638. MNXR61838_i, EC 5.99.1.3
   ATP + double-stranded DNA <=> a negatively supercoiled DNA + ADP + phosphate  (intracellular)
   Genes: MetaCyc_GI09_1026_MONOMER or MetaCyc_GI09_1142_MONOMER or MetaCyc_GI09_1423_MONOMER or MetaCyc_GI09_3665_MONOMER

639. MNXR20040_i, EC 5.99.1.2
   a negatively supercoiled DNA <=> a relaxed DNA  (intracellular)
   Genes: MetaCyc_GI09_1377_MONOMER

640. MNXR63873_i, EC 2.7.7.-
   single-stranded DNA <=> a short RNA Segment  (intracellular)
   Genes: MetaCyc_GI09_1488_MONOMER

641. MNXR62032_i, EC 5.1.99.1
   (S)-methylmalonyl-CoA <=> (R)-methylmalonyl-CoA  (intracellular)
   Genes: MetaCyc_GI09_1051_MONOMER

642. MNXR63859_i, EC 3.1.11.5
   double-stranded DNA <=> a 5'-phosphooligonucleotide  (intracellular)
   Genes: MetaCyc_GI09_1515_MONOMER or MetaCyc_GI09_3642_MONOMER or MetaCyc_GI09_3643_MONOMER

643. MNXR24139_i, EC 3.2.2.23
   an AP(apurinic or apyrimidinic) site created by glycosylic bond cleavage <=> a damaged DNA (purine or pyrimidine)  (intracellular)
   Genes: MetaCyc_GI09_4168_MONOMER

644. MNXR61487_i, EC 2.1.1.63
   a DNA containing 6-O-methylguanine + peptidyl-cysteine <=> DNA (without 6-O-methylguanine) + a protein-S-methyl-L-cysteine  (intracellular)
   Genes: MetaCyc_GI09_3631_MONOMER

645. MNXR62226_i, EC 4.1.2.25
   glycolaldehyde + 2-amino-6-(hydroxymethyl)-7,8-dihydropteridin-4-ol <=> 7,8-dihydromonapterin  (intracellular)
   Genes: MetaCyc_GI09_1436_MONOMER

646. ATP:protein phosphotransferase (MNXR59119_i), EC 2.7.1.13, 2.7.11.1, 2.7.11.10, 2.7.11.11, 2.7.11.12, 2.7.11.13, 2.7.11.17, 2.7.11.21, 2.7.11.22, 2.7.11.24, 2.7.11.25, 2.7.11.30, 2.7.11.8, 2.7.11.9, 2.7.12.1, 2.7.12.2
   ATP + protein polypeptide chain <=> a phosphoprotein + ADP  (intracellular)
   Genes: MetaCyc_GI09_260_MONOMER or MetaCyc_GI09_3635_MONOMER

647. MNXR20792_i
   (S)-4,5-dihydroxypentane-2,3-dione <=> (2S,4S)-2-methyl-2,4-dihydroxydihydrofuran-3-one  (intracellular)

648. MNXR20794_i
   H2O + (2S,4S)-2-methyl-2,4-dihydroxydihydrofuran-3-one <=> (2S,4S)-2-methyl-2,3,3,4-tetrahydroxytetrahydrofuran  (intracellular)

649. MNXR20028_i, EC 4.2.99.18
   a 3'-terminal unsaturated sugar + a 5'-phosphopolynucleotide <=> a DNA containing abasic site  (intracellular)
   Genes: MetaCyc_GI09_3629_MONOMER

650. MNXR62124_i
   (S)-4,5-dihydroxypentane-2,3-dione <=> (2R,4S)-2-methyl-2,4-dihydroxydihydrofuran-3-one  (intracellular)

651. MNXR62125_i
   H2O + (2R,4S)-2-methyl-2,4-dihydroxydihydrofuran-3-one <=> (2R,4S)-2-methyltetrahydrofuran-2,3,3,4-tetrol  (intracellular)

652. MNXR63002_i
   2-Hydroxy-2,4-pentadienoate <=> (3Z)-2-oxopent-3-enoate  (intracellular)

653. MNXR62606_i, EC 3.1.1.29
   H2O + Asn-tRNA(Asn) <=> 2 H(+) + L-asparagine zwitterion + tRNA(Asn)  (intracellular)
   Genes: MetaCyc_GI09_2195_MONOMER

654. MNXR61953_i, EC 3.1.1.25
   H(+) + D-galactonate <=> D-glucono-1,4-lactone + H2O  (intracellular)

655. MNXR26369_i, EC 6.3.2.10
   H(+) + UDP-N-acetylmuramoyl-L-alanyl-gamma-D-glutamyl-L-lysyl-D-alanyl-D-alanine(3-) + ADP + phosphate <=> ATP + D-alanyl-D-alanine + UDP-N-acetylmuramoyl-L-alanyl-D-gamma-glutamyl-L-lysine(3-)  (intracellular)
   Genes: MetaCyc_GI09_2045_MONOMER

656. MNXR49662_i, EC 3.2.1.4
   cellodextrin <=> cellulose + H2O  (intracellular)
   Genes: MetaCyc_GI09_1840_MONOMER or MetaCyc_GI09_2459_MONOMER

657. MNXR62800_i
   theophylline <=> 1,3-dimethyluric acid  (intracellular)

658. MNXR62801_i
   3-methylxanthine <=> 3-methylurate  (intracellular)

659. MNXR62802_i
   1-methyluric acid <=> 1-methyl-7H-xanthine  (intracellular)

660. MNXR24190_i, EC 6.5.1.-
   a 3' half-tRNA molecule with a hydroxyl on its 5' end <=> a ligated tRNA  (intracellular)
   Genes: MetaCyc_GI09_3408_MONOMER

661. MNXR20666_i, EC 3.1.3.48
   H2O + a protein-L-tyrosine phosphate <=> a [protein]-L-tyrosine + phosphate  (intracellular)
   Genes: MetaCyc_GI09_4268_MONOMER or MetaCyc_GI09_192_MONOMER or MetaCyc_GI09_330_MONOMER or MetaCyc_GI09_3407_MONOMER

662. MNXR22021_i, EC 3.1.1.1
   H2O + salicyl-6-hydroxy-2-cyclohexene-on-oyl <=> H(+) + salicyl alcohol + 6-hydroxy-2-cyclohexen-one-carboxylate  (intracellular)
   Genes: MetaCyc_GI09_1317_MONOMER

663. MNXR22022_i, EC 3.1.1.1
   H2O + benzyl-6-hydroxy-2-cyclohexene-on-oyl <=> H(+) + benzyl alcohol + 6-hydroxy-2-cyclohexen-one-carboxylate  (intracellular)
   Genes: MetaCyc_GI09_1317_MONOMER

664. MNXR22554_i, EC 3.5.3.1
   H(+) + urea + L-canaline <=> L-canavanine + H2O  (intracellular)
   Genes: MetaCyc_GI09_4029_MONOMER

665. MNXR22237_i, EC 3.1.1.1
   H2O + an all-trans-retinyl ester <=> oleate + all-trans-retinol  (intracellular)
   Genes: MetaCyc_GI09_1317_MONOMER

666. MNXR9196_i, EC 5.4.99.19
   a 16S rRNA pseudouridine516 <=> a 16S rRNA uridine516  (intracellular)
   Genes: MetaCyc_GI09_434_MONOMER

667. RXN-14026
   CMP + H2O <=> cytidine + phosphate  (intracellular)

668. beta-Lactamhydrolase (MNXR37040_i), EC 3.5.2.6
   beta-lactam + H2O <=> a substituted β-amino acid  (intracellular)
   Genes: MetaCyc_GI09_413_MONOMER

669. MNXR24194_i, EC 5.99.1.-
   a DNA segment <=> a DNA segment in reverse orientation  (intracellular)
   Genes: MetaCyc_GI09_1285_MONOMER or MetaCyc_GI09_2257_MONOMER

670. MNXR19655_i, EC 3.1.22.4
   DNA combined with exogenous DNA to form a recombinational junction <=> resolution of recombinational junction formation of two intact strands  (intracellular)
   Genes: MetaCyc_GI09_1384_MONOMER or MetaCyc_GI09_3233_MONOMER or MetaCyc_GI09_3236_MONOMER

671. MNXR63918_i, EC 3.1.2.-
   H2O + 3-trans,5-cis-tetradecadienoyl-CoA <=> H(+) + CoA + 3-trans,5-cis-tetradecadienoate  (intracellular)
   Genes: MetaCyc_GI09_3295_MONOMER

672. RXN-14006
   S-methyl-5-thio-D-ribulose 1-phosphate(2-) <=> 1-methylthio-xylulose 5-phosphate: C6H11O7PS  (intracellular)

673. MNXR48354_i, EC 5.4.99.12
   a tRNA pseudouridine38-40 <=> a tRNA uridine38-40  (intracellular)
   Genes: MetaCyc_GI09_3997_MONOMER or MetaCyc_GI09_397_MONOMER

674. MNXR2316_i, EC 6.3.3.2
   (6R)-5,10-methenyltetrahydrofolate + ADP + phosphate <=> (6S)-5-formyltetrahydrofolate(2-) + ATP  (intracellular)
   Genes: MetaCyc_GI09_3253_MONOMER

675. MNXR24216_i, EC 3.2.2.20
   3-methyladenine + a DNA containing a purinic site <=> a DNA with alkylated adenine + H2O  (intracellular)
   Genes: MetaCyc_GI09_365_MONOMER

676. MNXR9193_i, EC 5.4.99.28
   a tRNA pseudouridine32 <=> a tRNA uridine32  (intracellular)
   Genes: MetaCyc_GI09_3203_MONOMER

677. MNXR9197_i, EC 5.4.99.20
   a 23S rRNA pseudouridine2457 <=> a 23S rRNA uridine2457  (intracellular)
   Genes: MetaCyc_GI09_3203_MONOMER

678. MNXR9199_i, EC 5.4.99.22
   a pseudouridine2605 in 23S rRNA <=> a 23S rRNA uridine2605  (intracellular)
   Genes: MetaCyc_GI09_3203_MONOMER

679. MNXR21745_i, EC 5.4.99.24
   a 23S rRNA pseudouridine955/2504/2580 <=> a 23S rRNA uridine955/2504/2580  (intracellular)
   Genes: MetaCyc_GI09_1675_MONOMER or MetaCyc_GI09_3203_MONOMER

680. MNXR9198_i, EC 5.4.99.21
   a 23S rRNA pseudouridine2604 <=> a uridine2604 in 23S rRNA  (intracellular)
   Genes: MetaCyc_GI09_3203_MONOMER

681. MNXR21744_i, EC 5.4.99.23
   a 23S rRNA pseudouridine1911/1915/1917 <=> a 23S rRNA uridine1911/1915/1917  (intracellular)
   Genes: MetaCyc_GI09_3203_MONOMER

682. BIOMASS_REACTION
   glycine + L-tyrosine zwitterion + L-aspartate(1-) + L-lysinium(1+) + L-threonine zwitterion + L-isoleucine zwitterion + L-leucine zwitterion + L-valine zwitterion + L-argininium(1+) + L-asparagine zwitterion + glutamate(1-) + L-glutamine zwitterion + L-proline + L-histidine zwitterion + L-alanine zwitterion + L-serine + L-cysteine zwitterion + L-methionine zwitterion + L-phenylalanine + L-tryptophan zwitterion + AMP + GMP(3-) + CMP + UMP(2-) + dAMP + dGMP(2-) + dCMP(2-) + dTMP + glycogen + ATP => ADP + phosphate + biomass  (biomass)

683. MNXR19827_i, EC 3.4.11.-, 3.4.11.2, 3.4.21.-
   polypeptide <=> 2 polypeptide  (intracellular)
   Genes: MetaCyc_GI09_916_MONOMER

684. MNXR63593_i, EC 1.11.1.7
   hydrogen peroxide + 2 Betanidin <=> betanidin quinone + 2 H2O + Betanidin  (intracellular)
   Genes: MetaCyc_GI09_799_MONOMER

685. MNXR20651_i, EC 2.7.4.1
   ATP + long chain polyphosphate <=> long chain polyphosphate + ADP  (intracellular)
   Genes: MetaCyc_GI09_1137_MONOMER

686. MNXR6708_i, EC 5.3.3.10
   (3E)-5-oxopent-3-ene-1,2,5-tricarboxylate <=> (3E)-5-oxopent-3-ene-1,2,5-tricarboxylate  (intracellular)
   Genes: MetaCyc_GI09_2546_MONOMER